A KEGG organism pathway
Organism: Cellulomonas sp. PSBB021 (Prokaryotes > Bacteria > Actinomycetota > Cellulomonas)
Genes are placed on KEGG's reference pathway by orthology. The organism may not use every step.

Reactions:
Urea => CO2. Urea + H2O <=> CO2 + 2 Ammonia (R00131, EC 3.5.1.5). Catalysed by urease subunit alpha: CBP52_16255; urease subunit gamma: CBP52_16250.
Urea => Urea-1-carboxylate. ATP + Urea + HCO3- <=> ADP + Orthophosphate + Urea-1-carboxylate (R00774, EC 6.3.4.6). Catalysed by urea/guanidine carboxylase: CBP52_16245.
Urea => HCO3-. Urea + 2 H2O <=> HCO3- + 2 Ammonia (R13420, EC 3.5.1.5). Catalysed by urease subunit alpha: CBP52_16255; urease subunit gamma: CBP52_16250.
ATP + Guanidine + HCO3- <=> ADP + Orthophosphate + Carboxyguanidine (R13626, EC 6.3.4.26). Catalysed by urea/guanidine carboxylase: CBP52_16245.

Name of this pathway: Atrazine degradation - Cellulomonas sp. PSBB021
KEGG pathway cez00791
Class: Metabolism > Xenobiotics biodegradation and metabolism
